Pathway: Teichoic acid biosynthesis - Candidate division SR1 bacterium Aalborg_AAW-1
KEGG pathway srg00552
Organism: Candidate division SR1 bacterium Aalborg_AAW-1 (Prokaryotes > Bacteria > Bacteria incertae sedis > unclassified Absconditabacteria)
The steps and any description are KEGG's general ones. This genome's genes are matched to them by orthology.
Only part of this genome's gene assignments is listed here.
Class: Metabolism > Glycan biosynthesis and metabolism

## Genes
  yvhJ_1 (XF24_00423): polyisoprenyl-teichoic acid--peptidoglycan teichoic acid transferase [K01005; EC 2.7.8.-]
